One subsystem of AGORA2 Salmonella enterica subsp enterica serovar Heidelberg str 41563, a genome-scale metabolic model of Salmonella enterica subsp enterica serovar Heidelberg str 41563, version 2.01: 6 reactions and 17 genes.

1. Oxaloacetate Decarboxylase, EC 1.1.1.38, 1.1.1.40, 4.1.1.-, 4.1.1.3
   proton + Oxaloacetate -> Carbon dioxide + Pyruvate  (cytosol)
   Genes: (SEEH1563_RS41815 or SEEH1563_RS45230 or SEEH1563_RS38220) or SEEH1563_RS41810 or (SEEH1563_RS28685 or SEEH1563_RS30840)

2. Propanoate:CoA ligase (AMP-forming) irreversible
   ATP + proton + Propionate -> Propinol adenylate + Diphosphate  (cytosol)
   Genes: SEEH1563_RS47435 or WP_000083877.1

3. Propinol Adenylate:Coa Ligase (AMP-Forming) Ec:6.2.1.17 Ec:6.2.1.1
   Propinol adenylate + Coenzyme A <-> AMP + proton + Propanoyl-CoA  (cytosol)
   Genes: WP_000083877.1 or SEEH1563_RS47435

4. ATP:(R)-Glycerate 3-Phosphotransferase Ec:2.7.1.31
   ATP + D-glycerate -> 3-Phospho-D-glycerate + ADP + proton  (cytosol)
   Genes: (SEEH1563_RS42685 or SEEH1563_RS29730 or WP_000706477.1 or WP_001520562.1 or WP_000706327.1 or SEEH1563_RS34580) or (SEEH1563_RS27645 or SEEH1563_RS29455)

5. Isocitrate:NADP+ Oxidoreductase (Decarboxylating) Ec:1.1.1.42
   Isocitrate + Nicotinamide adenine dinucleotide phosphate <-> oxalatosuccinate(3-) + proton + Nicotinamide adenine dinucleotide phosphate - reduced  (cytosol)
   Genes: SEEH1563_RS46190

6. Oxalosuccinate:NADP+ Oxidoreductase (Decarboxylating) Ec:1.1.1.42
   oxalatosuccinate(3-) + proton -> 2-Oxoglutarate + Carbon dioxide  (cytosol)
   Genes: SEEH1563_RS46190

Subsystem: Unassigned